One subsystem of Gut microbiome atlas model msp_0008, a genome-scale metabolic model of Bacteroides intestinalis (metagenomic species pangenome msp_0008): 19 reactions.
The model file names no subsystems; reactions are grouped by the subsystem or pathway that their identifiers have in BiGG, VMH, KEGG or MetaCyc, so a group may be only a fragment of its pathway.

1. L-Serine hydro-lyase (adding indoleglycerol-phosphate), EC 4.2.1.20
   L-Serine + indol -> H2O + L-Tryptophan  (cytosol)

2. L-Arogenate hydro-lyase (decarboxylating), EC 4.2.1.51, 4.2.1.91
   H+ + Pretyrosine -> H2O + CO2 + L-Phenylalanine  (cytosol)

3. L-Aspartate:2-oxoglutarate aminotransferase, EC 2.6.1.57, 2.6.1.78
   Oxaloacetate + Pretyrosine <-> L-Aspartate + Prephenate  (cytosol)

4. Prephenate hydro-lyase (decarboxylating), EC 4.2.1.51, 4.2.1.91
   H+ + Prephenate -> H2O + CO2 + Phenylpyruvate  (cytosol)

5. Prephenate:NAD+ oxidoreductase(decarboxylating), EC 1.3.1.12, 1.3.1.43, 1.3.1.52
   NAD + Prephenate -> NADH + CO2 + p-hydroxyphenylpyruvate  (cytosol)

6. Phosphoenolpyruvate:D-erythrose-4-phosphate, EC 2.5.1.54, 4.1.2.15
   H2O + Phosphoenolpyruvate + D-Erythrose4-phosphate -> Phosphate + H+ + DAHP  (cytosol)

7. 2-Dehydro-3-deoxy-D-arabino-heptonate 7-phosphate phosphate-lyase, EC 4.2.3.4, 4.6.1.3
   DAHP -> Phosphate + H+ + 5-Dehydroquinate  (cytosol)

8. 3-Dehydroquinate hydro-lyase, EC 4.2.1.10
   5-Dehydroquinate -> H2O + 3-Dehydroshikimate  (cytosol)

9. Shikimate:NADP+ 5-oxidoreductase, EC 1.1.1.25, 1.1.1.282
   NADP + Shikimate <-> NADPH + H+ + 3-Dehydroshikimate  (cytosol)

10. (1S,2R)-1-C-(indol-3-yl)glycerol 3-phosphate, EC 4.1.2.8, 4.2.1.20
   Glyceraldehyde3-phosphate + indol -> Indoleglycerol phosphate  (cytosol)

11. ATP:shikimate 3-phosphotransferase, EC 2.7.1.71
   ATP + Shikimate -> ADP + 3-phosphoshikimate  (cytosol)

12. Phosphoenolpyruvate:3-phosphoshikimate, EC 2.5.1.19
   Phosphoenolpyruvate + 3-phosphoshikimate <-> Phosphate + H+ + 5-O--1-Carboxyvinyl-3-phosphoshikimate  (cytosol)

13. 5-O-(1-Carboxyvinyl)-3-phosphoshikimate phosphate-lyase, EC 4.2.3.5
   5-O--1-Carboxyvinyl-3-phosphoshikimate -> Phosphate + H+ + Chorismate  (cytosol)

14. Chorismate pyruvate-lyase (amino-accepting), EC 4.1.3.27
   NH3 + Chorismate -> H2O + Pyruvate + H+ + Anthranilate  (cytosol)

15. N-(5-Phospho-D-ribosyl)anthranilate:pyrophosphate, EC 2.4.2.18
   Anthranilate + PRPP -> PPi + N-5-phosphoribosyl-anthranilate  (cytosol)

16. N-(5-Phospho-beta-D-ribosyl)anthranilate ketol-isomerase, EC 5.3.1.24
   N-5-phosphoribosyl-anthranilate <-> 1-(2-carboxyphenylamino)-1-deoxyribulose 5-phosphate  (cytosol)

17. 1-(2-Carboxyphenylamino)-1-deoxy-D-ribulose-5-phosphate, EC 4.1.1.48
   H+ + 1-(2-carboxyphenylamino)-1-deoxyribulose 5-phosphate -> H2O + CO2 + Indoleglycerol phosphate  (cytosol)

18. Chorismate pyruvate-lyase (amino-accepting), EC 4.1.3.27
   L-Glutamine + Chorismate -> Pyruvate + L-Glutamate + H+ + Anthranilate  (cytosol)

19. Chorismate pyruvatemutase, EC 5.4.99.5
   Chorismate -> Prephenate  (cytosol)

Subsystem: Phenylalanine, tyrosine and tryptophan biosynthesis